One subsystem of Lactobacillus salivarius strain An128 (Tjmoutinho/Lactobacillus), a genome-scale metabolic model of Ligilactobacillus salivarius: 6 reactions and 7 genes.
The model file names no subsystems; reactions are grouped by the subsystem or pathway that their identifiers have in BiGG, VMH, KEGG or MetaCyc, so a group may be only a fragment of its pathway.

1. D-xylose aldose-ketose-isomerase, EC 5.3.1.5
   Xylose <-> D-Lyxulose  (cytosol)
   Genes: 1624__SBML_DOTMSBML_DOT__peg_._1798

2. UTP:alpha-D-glucose-1-phosphate uridylyltransferase, EC 2.7.7.9
   UTP + Glucose-1-phosphate <-> PPi + UDP-glucose  (cytosol)
   Genes: 1624__SBML_DOTMSBML_DOT__peg_._329

3. L-ribulose-5-phosphate 3-epimerase, EC 5.-.-.-, 5.1.3.1, 5.1.3.22
   L-ribulose-5-phosphate <-> L-Xylulose 5-phosphate  (cytosol)
   Genes: 1624__SBML_DOTMSBML_DOT__peg_._1384 or 1624__SBML_DOTMSBML_DOT__peg_._342

4. L-Arabitol:NADP+ 1-oxidoreductase, EC 1.1.1.21
   NADP + L-Lyxitol <-> NADPH + H+ + L-Arabinose  (cytosol)
   Genes: 1624__SBML_DOTMSBML_DOT__peg_._1233

5. L-Arabinose aldose-ketose-isomerase, EC 5.3.1.4
   L-Arabinose <-> L-Ribulose  (cytosol)
   Genes: 1624__SBML_DOTMSBML_DOT__peg_._99

6. L-xylulose 1-phosphate glycolaldehyde-lyase (glycerone-phosphate-forming), EC 4.1.2.19
   L-Xylulose 1-phosphate <-> Glycerone-phosphate + Glycolaldehyde  (cytosol)
   Genes: 1624__SBML_DOTMSBML_DOT__peg_._1391

Genes: 1624__SBML_DOTMSBML_DOT__peg_._99, 1624__SBML_DOTMSBML_DOT__peg_._1798, 1624__SBML_DOTMSBML_DOT__peg_._329, 1624__SBML_DOTMSBML_DOT__peg_._1384, 1624__SBML_DOTMSBML_DOT__peg_._342, 1624__SBML_DOTMSBML_DOT__peg_._1233, 1624__SBML_DOTMSBML_DOT__peg_._1391

Subsystem: Pentose and glucuronate interconversions